487514.18 (emmamglass/ProbioticsAndWomensHealth): Steroid biosynthesis
Organism: Mycobacterium kyorinense
11 reactions and 2 genes.
The model file names no subsystems; reactions are grouped by the subsystem or pathway that their identifiers have in BiGG, VMH, KEGG or MetaCyc, so a group may be only a fragment of its pathway.
Identifiers like hch:HCH_01597 are KEGG genes, often of other species, which seem to stand in for this genome's matching genes.

- Episterol + NADP ⇌ 5-Dehydroepisterol + NADPH + H+ in the cytosol. 5alpha-cholest-7-en-3beta-ol, NAD(P)H:oxygen 5-oxidoreductase (EC 1.14.21.6), encoded by hch:HCH_01597.
- Episterol ⇌ 2 H+ + 5-Dehydroepisterol in the cytosol. R07491 (EC 1.14.21.6, 1.3.3.-), encoded by hch:HCH_01597.
- delta7-Avenasterol ⇌ 5-Dehydroavenasterol + 2 H+ in the cytosol. rxn07317 (EC 1.14.21.6), encoded by hch:HCH_01597.
- Lathosterol + NADPH + O2 + H+ → Provitamin D3 + 2 H2O + NADP in the cytosol. Delta7-Sterol-C5(6)-Desaturase (EC 1.14.21.6), encoded by hch:HCH_01597.
- 7-Dehydrodesmosterol + NADPH + H+ ⇌ NADP + Provitamin D3 in the cytosol. rxn11682 (EC 1.3.1.72), encoded by blag:BLTE_05860.
- Isofucosterol + NADPH + H+ ⇌ Sitosterol + NADP in the cytosol. rxn07319 (EC 1.3.1.72), encoded by blag:BLTE_05860.
- NADPH + H+ + Lanosterol ⇌ 24,25-Dihydrolanosterol + NADP in the cytosol. lanosterol delta24-reductase (EC 1.3.1.72), encoded by blag:BLTE_05860.
- Desmosterol + NADPH + H+ ⇌ NADP + Cholesterol in the cytosol. RXN66-28 (EC 1.3.1.72), encoded by blag:BLTE_05860.
- 24-Methylenecholesterol + NADPH + H+ ⇌ Campesterol + NADP in the cytosol. R07493 (EC 1.3.1.72), encoded by blag:BLTE_05860.
- Zymostenol + NADP ⇌ Zymosterol + NADPH + H+ in the cytosol. rxn03007 (EC 1.3.1.72), encoded by blag:BLTE_05860.
- 14-Demethyllanosterol + NADPH + H+ ⇌ 4,4-Dimethyl-5alpha-cholesta-8-en-3beta-ol + NADP in the cytosol. rxn11681 (EC 1.3.1.72), encoded by blag:BLTE_05860.